Porphyrin and chlorophyll metabolism in Lacticaseibacillus rhamnosus
Subsystem of Lactobacillus rhamnosus strain B1 (Tjmoutinho/Lactobacillus), a genome-scale metabolic model of Lacticaseibacillus rhamnosus. It holds 14 reactions and 3 genes.
The model file names no subsystems; reactions are grouped by the subsystem or pathway that their identifiers have in BiGG, VMH, KEGG or MetaCyc, so a group may be only a fragment of its pathway.

1. L-Glutamate:tRNA(Glu) ligase (AMP-forming) (rxn06937_c), EC 6.1.1.17, 6.1.1.24
   ATP + L-Glutamate + tRNA-Glu => PPi + AMP + H+ + L-Glutamyl-tRNA-Glu  (cytosol)
   Genes: 47715_._329_._peg_._854

2. Coproporphyrinogen:oxygen oxidoreductase(decarboxylating) (rxn02303_c), EC 1.3.3.3
   O2 + 2 H+ + CoproporphyrinogenIII <=> 2 H2O + 2 CO2 + ProtoporphyrinogenIX  (cytosol)
   Genes: 47715_._329_._peg_._2049

3. protoheme ferro-lyase (protoporphyrin-forming) (rxn00224_c), EC 4.99.1.1
   Protoporphyrin + Fe2+ <=> Heme + 2 H+  (cytosol)
   Genes: 47715_._329_._peg_._1189

4. Nicotinate-nucleotide:dimethylbenzimidazole phospho-D-ribosyltransferase (rxn02897_c), EC 2.4.2.21
   Nicotinate ribonucleotide + Dimethylbenzimidazole => H+ + Niacin + alpha-Ribazole 5'-phosphate  (cytosol)

5. alpha-ribazole 5-phosphate phosphatase (rxn03150_c), EC 3.1.3.73
   H2O + alpha-Ribazole 5'-phosphate => Phosphate + alpha-Ribazole  (cytosol)

6. Adenosylcobalamin 5'-phosphate synthase (rxn03538_c), EC 2.7.8.26
   alpha-Ribazole + Adenosylcobinamide-GDP => H+ + GMP + Calomide  (cytosol)

7. Uroporphyrinogen-III carboxy-lyase (rxn02288_c), EC 4.1.1.37
   4 CO2 + CoproporphyrinogenIII => 4 H+ + UroporphyrinogenIII  (cytosol)

8. S-Adenosyl-L-methionine:uroporphyrin-III C-methyltransferase (rxn02287_c), EC 2.1.1.107
   2 S-Adenosyl-L-methionine + UroporphyrinogenIII => 2 S-Adenosyl-homocysteine + H+ + Precorrin 2  (cytosol)

9. S-Adenosyl-L-methionine:uroporphyrin-III C-methyltransferase (rxn02774_c), EC 1.3.1.76
   NAD + Precorrin 2 => NADH + 2 H+ + Sirohydrochlorin  (cytosol)

10. S-Adenosyl-L-methionine:uroporphyrin-III C-methyltransferase (rxn02056_c), EC 4.99.1.4
   Sirohydrochlorin + Fe2+ => 2 H+ + Siroheme  (cytosol)

11. Protoporphyrinogen-IX:oxygen oxidoreductase (rxn02304_c), EC 1.3.3.4
   6 H2O + 2 Protoporphyrin => 3 O2 + 2 ProtoporphyrinogenIX  (cytosol)

12. ATP:cobinamide Cobeta-adenosyltransferase (rxn05029_c), EC 2.5.1.17
   ATP + H+ + Cobinamide => Triphosphate + Adenosyl cobinamide  (cytosol)

13. Adenosyl cobinamide kinase (rxn03536_c), EC 2.7.1.156
   ATP + Adenosyl cobinamide => ADP + H+ + Adenosyl cobinamide phosphate  (cytosol)

14. Adenosyl cobinamide phosphate guanyltransferase (rxn03537_c), EC 2.7.7.62
   GTP + Adenosyl cobinamide phosphate => PPi + H+ + Adenosylcobinamide-GDP  (cytosol)

Genes: 47715_._329_._peg_._854, 47715_._329_._peg_._2049, 47715_._329_._peg_._1189